A KEGG organism pathway
Organism: Aneurinibacillus uraniidurans (Prokaryotes > Bacteria > Bacilli > Aneurinibacillus)
Genes are placed on KEGG's reference pathway by orthology. The organism may not use every step.
Only part of this genome's gene assignments is listed here.

Reaction sequence 1 (genes listed for only part of it)
Step 1: Pyruvate => (S)-2-Acetolactate. (S)-2-Acetolactate + CO2 <=> 2 Pyruvate (R00226, EC 2.2.1.6). Catalysed by acetolactate synthase I/II/III large subunit: ilvB (PO771_03400), PO771_04380; acetolactate synthase I/III small subunit: ilvN (PO771_03405).
Step 2: (S)-2-Acetolactate <=> 3-Hydroxy-3-methyl-2-oxobutanoic acid (R05071, EC 1.1.1.86). Catalysed by ketol-acid reductoisomerase: ilvC (PO771_03410).
Step 3: 3-Hydroxy-3-methyl-2-oxobutanoic acid => (R)-2,3-Dihydroxy-3-methylbutanoate. (R)-2,3-Dihydroxy-3-methylbutanoate + NADP+ <=> 3-Hydroxy-3-methyl-2-oxobutanoic acid + NADPH + H+ (R04440, EC 1.1.1.86). Catalysed by ketol-acid reductoisomerase: ilvC.
  Alternative to steps 2-3: (S)-2-Acetolactate => (R)-2,3-Dihydroxy-3-methylbutanoate. (R)-2,3-Dihydroxy-3-methylbutanoate + NADP+ <=> (S)-2-Acetolactate + NADPH + H+ (R04439, EC 1.1.1.86). Catalysed by ketol-acid reductoisomerase: ilvC.
Step 4: (R)-2,3-Dihydroxy-3-methylbutanoate => 3-Methyl-2-oxobutanoic acid. (R)-2,3-Dihydroxy-3-methylbutanoate <=> 3-Methyl-2-oxobutanoic acid + H2O (R04441, EC 4.2.1.9). Catalysed by dihydroxy-acid dehydratase: ilvD (PO771_14835).
Step 5: 3-Methyl-2-oxobutanoic acid <=> L-Valine. Reaction R01214.
Step 6: New starting compound: 2-Oxobutanoate => (S)-2-Aceto-2-hydroxybutanoate. Pyruvate + 2-Oxobutanoate <=> (S)-2-Aceto-2-hydroxybutanoate + CO2 (R08648, EC 2.2.1.6). Catalysed by acetolactate synthase I/II/III large subunit: ilvB, PO771_04380; acetolactate synthase I/III small subunit: ilvN.
Step 7: (S)-2-Aceto-2-hydroxybutanoate <=> (R)-3-Hydroxy-3-methyl-2-oxopentanoate (R05069, EC 1.1.1.86). Catalysed by ketol-acid reductoisomerase: ilvC.
Step 8: (R)-3-Hydroxy-3-methyl-2-oxopentanoate => (R)-2,3-Dihydroxy-3-methylpentanoate. (R)-2,3-Dihydroxy-3-methylpentanoate + NADP+ <=> (R)-3-Hydroxy-3-methyl-2-oxopentanoate + NADPH + H+ (R05068, EC 1.1.1.86). Catalysed by ketol-acid reductoisomerase: ilvC.
Step 9: (R)-2,3-Dihydroxy-3-methylpentanoate => (S)-3-Methyl-2-oxopentanoic acid. (R)-2,3-Dihydroxy-3-methylpentanoate <=> (S)-3-Methyl-2-oxopentanoic acid + H2O (R05070, EC 4.2.1.9). Catalysed by dihydroxy-acid dehydratase: ilvD.
Step 10: (S)-3-Methyl-2-oxopentanoic acid <=> L-Isoleucine. Reaction R02199.

Reaction sequence 2
Step 1: Oxaloacetate + Acetyl-CoA => Citrate. Citrate + CoA <=> Acetyl-CoA + H2O + Oxaloacetate (R00351, EC 2.3.3.5). Catalysed by 2-methylcitrate synthase: citZ (PO771_15520).
Step 2: Citrate => Isocitrate. Citrate <=> cis-Aconitate + H2O (R01325, EC 4.2.1.3). Catalysed by aconitate hydratase A / 2-methylisocitrate dehydratase: acnA (PO771_02150), acnA (PO771_02310). Then: Isocitrate <=> cis-Aconitate + H2O (R01900, EC 4.2.1.3). Catalysed by aconitate hydratase A / 2-methylisocitrate dehydratase: acnA. Alternatively: Citrate <=> Isocitrate (R01324, EC 4.2.1.3). Catalysed by aconitate hydratase A / 2-methylisocitrate dehydratase: acnA.
Step 3: Isocitrate => 2-Oxoglutarate. Isocitrate + NADP+ <=> Oxalosuccinate + NADPH + H+ (R01899, EC 1.1.1.42). Catalysed by isocitrate dehydrogenase: icd (PO771_15515). Then: Oxalosuccinate <=> 2-Oxoglutarate + CO2 (R00268, EC 1.1.1.42). Catalysed by isocitrate dehydrogenase: icd. Alternatively: Isocitrate + NADP+ <=> 2-Oxoglutarate + CO2 + NADPH + H+ (R00267, EC 1.1.1.42). Catalysed by isocitrate dehydrogenase: icd. Alternatively: Isocitrate + NAD+ <=> 2-Oxoglutarate + CO2 + NADH + H+ (R00709, EC 1.1.1.41). Catalysed by isocitrate dehydrogenase (NAD+): PO771_14535.

Reaction sequence 3 (genes listed for only part of it)
Step 1: 3-Methyl-2-oxobutanoic acid + Acetyl-CoA => alpha-Isopropylmalate. Reaction R01213.
Step 2: alpha-Isopropylmalate => (2R,3S)-3-Isopropylmalate. alpha-Isopropylmalate <=> 2-Isopropylmaleate + H2O (R03968, EC 4.2.1.33). Catalysed by 3-isopropylmalate/(R)-2-methylmalate dehydratase large subunit: leuC (PO771_08405); 3-isopropylmalate/(R)-2-methylmalate dehydratase small subunit: leuD (PO771_08400). Then: (2R,3S)-3-Isopropylmalate <=> 2-Isopropylmaleate + H2O (R04001, EC 4.2.1.33). Catalysed by 3-isopropylmalate/(R)-2-methylmalate dehydratase large subunit: leuC; 3-isopropylmalate/(R)-2-methylmalate dehydratase small subunit: leuD.
Step 3: (2R,3S)-3-Isopropylmalate => 4-Methyl-2-oxopentanoate. (2R,3S)-3-Isopropylmalate + NAD+ <=> (2S)-2-Isopropyl-3-oxosuccinate + NADH + H+ (R04426, EC 1.1.1.85). Catalysed by 3-isopropylmalate dehydrogenase: leuB (PO771_03420). Then: 4-Methyl-2-oxopentanoate + CO2 <=> (2S)-2-Isopropyl-3-oxosuccinate (R01652). Non-enzymatic.

Reaction sequence 4 (genes listed for only part of it)
Step 1: Pyruvate => (R)-2-Methylmalate. Reaction R07399.
Step 2: (R)-2-Methylmalate => 2-Methylmaleate. (R)-2-Methylmalate <=> 2-Methylmaleate + H2O (R03896, EC 4.2.1.35). Catalysed by 3-isopropylmalate/(R)-2-methylmalate dehydratase large subunit: leuC; 3-isopropylmalate/(R)-2-methylmalate dehydratase small subunit: leuD.
Step 3: 2-Methylmaleate => D-erythro-3-Methylmalate. 2-Methylmaleate + H2O <=> D-erythro-3-Methylmalate (R03898, EC 4.2.1.35). Catalysed by 3-isopropylmalate/(R)-2-methylmalate dehydratase large subunit: leuC; 3-isopropylmalate/(R)-2-methylmalate dehydratase small subunit: leuD.
Step 4: D-erythro-3-Methylmalate => 2-Oxobutanoate. 2-Oxobutanoate + CO2 + NADH + H+ <=> D-erythro-3-Methylmalate + NAD+ (R00994, EC 1.1.1.85). Catalysed by 3-isopropylmalate dehydrogenase: leuB.

Further reactions
  N-Acetyl-L-glutamate => N-Acetyl-L-glutamate 5-phosphate. ATP + N-Acetyl-L-glutamate <=> ADP + N-Acetyl-L-glutamate 5-phosphate (R02649, EC 2.7.2.8). Catalysed by acetylglutamate kinase: argB (PO771_01700).
  N-Acetyl-L-glutamate 5-phosphate => N-Acetyl-L-glutamate 5-semialdehyde. N-Acetyl-L-glutamate 5-semialdehyde + Orthophosphate + NADP+ <=> N-Acetyl-L-glutamate 5-phosphate + NADPH + H+ (R03443, EC 1.2.1.38). Catalysed by N-acetyl-gamma-glutamyl-phosphate reductase: argC (PO771_01695).
  L-Aspartate => 4-Phospho-L-aspartate. ATP + L-Aspartate <=> ADP + 4-Phospho-L-aspartate (R00480, EC 2.7.2.4). Catalysed by aspartate kinase: PO771_03645.
  4-Phospho-L-aspartate => L-Aspartate 4-semialdehyde. L-Aspartate 4-semialdehyde + Orthophosphate + NADP+ <=> 4-Phospho-L-aspartate + NADPH + H+ (R02291, EC 1.2.1.11). Catalysed by aspartate-semialdehyde dehydrogenase: PO771_07110.
  2-Oxoglutarate => Succinyl-CoA. 2 Reduced ferredoxin + Succinyl-CoA + CO2 + 2 H+ <=> 2 Oxidized ferredoxin + 2-Oxoglutarate + CoA (R01197, EC 1.2.7.11, 1.2.7.3). Catalysed by 2-oxoglutarate/2-oxoacid ferredoxin oxidoreductase subunit beta: PO771_12230.
  2-Oxoglutarate => Succinyl-CoA. 2-Oxoglutarate + CoA + NAD+ <=> Succinyl-CoA + CO2 + NADH + H+ (R08549, EC 1.2.1.105). Catalysed by dihydrolipoyl dehydrogenase: lpdA (PO771_04635), lpdA (PO771_13515), lpdA (PO771_16640).
  2-Oxoadipate => Glutaryl-CoA. 2-Oxoadipate + CoA + NAD+ <=> Glutaryl-CoA + CO2 + NADH + H+ (R01933, EC 1.2.1.-). Catalysed by dihydrolipoyl dehydrogenase: lpdA.
  Pyruvate => Acetyl-CoA. Pyruvate + CoA + NAD+ <=> Acetyl-CoA + CO2 + NADH + H+ (R00209, EC 1.2.1.104). Catalysed by pyruvate dehydrogenase E1 component subunit alpha: pdhA (PO771_04620); pyruvate dehydrogenase E1 component subunit beta: PO771_04625; dihydrolipoyl dehydrogenase: lpdA; pyruvate dehydrogenase E2 component (dihydrolipoyllysine-residue acetyltransferase): PO771_16645.
  Pyruvate => Acetyl-CoA. 2 Reduced ferredoxin + Acetyl-CoA + CO2 + 2 H+ <=> 2 Oxidized ferredoxin + Pyruvate + CoA (R01196, EC 1.2.7.11). Catalysed by 2-oxoglutarate/2-oxoacid ferredoxin oxidoreductase subunit beta: PO771_12230.
  3-Methyl-2-oxobutanoic acid => 2-Methylpropanoyl-CoA. 3-Methyl-2-oxobutanoic acid + CoA + NAD+ <=> 2-Methylpropanoyl-CoA + CO2 + NADH + H+ (R01210, EC 1.2.1.25). Catalysed by dihydrolipoyl dehydrogenase: lpdA; 2-oxoisovalerate dehydrogenase E2 component (dihydrolipoyl transacylase): PO771_13500.
  (S)-3-Methyl-2-oxopentanoic acid => (S)-2-Methylbutanoyl-CoA. (S)-3-Methyl-2-oxopentanoic acid + CoA + NAD+ <=> (S)-2-Methylbutanoyl-CoA + CO2 + NADH + H+ (R03171, EC 1.2.1.25). Catalysed by dihydrolipoyl dehydrogenase: lpdA; 2-oxoisovalerate dehydrogenase E2 component (dihydrolipoyl transacylase): PO771_13500.
  alpha-Isopropylmalate => (2R,3S)-3-Isopropylmalate. (2R,3S)-3-Isopropylmalate <=> alpha-Isopropylmalate (R10170, EC 4.2.1.33). Catalysed by 3-isopropylmalate/(R)-2-methylmalate dehydratase large subunit: leuC; 3-isopropylmalate/(R)-2-methylmalate dehydratase small subunit: leuD.
  (2R,3S)-3-Isopropylmalate => 4-Methyl-2-oxopentanoate. (2R,3S)-3-Isopropylmalate + NAD+ <=> 4-Methyl-2-oxopentanoate + CO2 + NADH + H+ (R10052, EC 1.1.1.85). Catalysed by 3-isopropylmalate dehydrogenase: leuB.
  4-Methyl-2-oxopentanoate => 3-Methylbutanoyl-CoA. 4-Methyl-2-oxopentanoate + CoA + NAD+ <=> 3-Methylbutanoyl-CoA + CO2 + NADH + H+ (R01651, EC 1.2.1.25). Catalysed by dihydrolipoyl dehydrogenase: lpdA; 2-oxoisovalerate dehydrogenase E2 component (dihydrolipoyl transacylase): PO771_13500.
  2-(2'-Methylthio)ethylmalic acid <=> 3-(2'-Methylthio)ethylmalic acid (R08620, EC 4.2.1.170). Catalysed by 3-isopropylmalate/(R)-2-methylmalate dehydratase large subunit: leuC.
  2-(3'-Methylthio)propylmalic acid <=> 3-(3'-Methylthio)propylmalic acid (R08624, EC 4.2.1.170). Catalysed by 3-isopropylmalate/(R)-2-methylmalate dehydratase large subunit: leuC.
  2-(4'-Methylthio)butylmalic acid <=> 3-(4'-Methylthio)butylmalic acid (R08628, EC 4.2.1.170). Catalysed by 3-isopropylmalate/(R)-2-methylmalate dehydratase large subunit: leuC.
  2-(5'-Methylthio)pentylmalic acid <=> 3-(5'-Methylthio)pentylmalic acid (R08634, EC 4.2.1.170). Catalysed by 3-isopropylmalate/(R)-2-methylmalate dehydratase large subunit: leuC.
  2-(6'-Methylthio)hexylmalic acid <=> 3-(6'-Methylthio)hexylmalic acid (R08641, EC 4.2.1.170). Catalysed by 3-isopropylmalate/(R)-2-methylmalate dehydratase large subunit: leuC.
  2-(7'-Methylthio)heptylmalic acid <=> 3-(7'-Methylthio)heptylmalic acid (R08645, EC 4.2.1.170). Catalysed by 3-isopropylmalate/(R)-2-methylmalate dehydratase large subunit: leuC.

The pathway described above: 2-Oxocarboxylic acid metabolism - Aneurinibacillus uraniidurans
KEGG pathway aud01210
Class: Pathway map

Modules complete in this genome
  Valine/isoleucine biosynthesis, pyruvate => valine / 2-oxobutanoate => isoleucine (M00019)
  Ornithine biosynthesis, glutamate => ornithine (M00028)
  Citrate cycle, first carbon oxidation, oxaloacetate => 2-oxoglutarate (M00010)
  Citrate cycle, second carbon oxidation, 2-oxoglutarate => oxaloacetate (M00011)
  Leucine biosynthesis, 2-oxoisovalerate => 2-oxoisocaproate (M00432)
  Pyruvate oxidation, pyruvate => acetyl-CoA (M00307)
